Cardiolipin Biosynthesis CL(12:0/15:1(9Z)/18:1(9Z)/25:1(9Z)) (PW007127)

Organism: Saccharomyces cerevisiae S288C
Source: YMDB

Proteins:
Probable 1-acyl-sn-glycerol-3-phosphate acyltransferase (SLC1, YDL052C, P33333); Glycerol-3-phosphate O-acyltransferase 1 (GPT1, YBL011W, P32784); Glycerol-3-phosphate O-acyltransferase 2 (GPT2, YKR067W, P36148); Lysophospholipid acyltransferase (ALE1, YOR175C, Q08548); CDP-diacylglycerol--glycerol-3-phosphate 3-phosphatidyltransferase (PGS1, YCL004W, P25578); Phosphatidate cytidylyltransferase (CDS1, YBR029C, P38221); Cardiolipin synthase (CRD1, YDL142C, Q07560); Lipase 5 (TGL5, YOR081C, Q12043); Lipase 4 (TGL4, YKR089C, P36165); Phosphatidylglycerophosphatase GEP4, mitochondrial (GEP4, YHR100C, P38812); Taz1p (N1NWI7); Cld1p (N1P9W4); Mitochondrial distribution and morphology protein 35 (MDM35, YKL053C-A, O60200); Mitochondrial distribution and morphology protein 10 (MDM10, YAL010C, P18409); Maintenance of mitochondrial morphology protein 1 (MMM1, YLL006W, P41800); Mitochondrial distribution and morphology protein 34 (MDM34, YGL219C, P53083); Phosphatidate cytidylyltransferase, mitochondrial (TAM41, YGR046W, P53230); Protein UPS1, mitochondrial (UPS1, YLR193C, Q05776); Lysophosphatidic acid:oleoyl-CoA acyltransferase 1 (LOA1, YPR139C, Q06508); Mitochondrial distribution and morphology protein 12 (MDM12, YOL009C, Q92328)

Metabolites:
Coenzyme A; Glycerol 3-phosphate; Pyrophosphate; LPA(16:0/0:0); Cytidine triphosphate; Palmityl-CoA; Dihydroxyacetone phosphate; Cytidine monophosphate; NADPH; NADP; hexadec-2-enoyl-CoA; palmitoyl-CoA; hydron; water; phosphate; PA(16:0/16:1(9Z)); CL(12:0/15:1(9Z)/18:1(9Z)/25:1(9Z)); 1-MLCL(0:0/12:0/15:1(9Z)/18:1(9Z)); 2-MLCL(12:0/15:1(9Z)/18:1(9Z)/0:0); CDP-DG(12:0/15:1(9Z)); CDP-DG(18:1(9Z)/25:1(9Z)); PA(12:0/15:1(9Z)); PGP(16:0/16:0); PG(16:0/16:0); Glycerone phosphate

Reactions of these enzymes among the pathway's metabolites:
1. PA(12:0/15:1(9Z)) + Hydrogen Ion + Cytidine triphosphate => Pyrophosphate + CDP-DG(12:0/15:1(9Z)); enzyme: Phosphatidate cytidylyltransferase (CDS1), Phosphatidate cytidylyltransferase, mitochondrial (TAM41)
2. CDP-DG(12:0/15:1(9Z)) + Glycerol 3-phosphate => PGP(16:0/16:0) + Hydrogen Ion + Cytidine monophosphate; enzyme: CDP-diacylglycerol--glycerol-3-phosphate 3-phosphatidyltransferase (PGS1)
3. PGP(16:0/16:0) + water => phosphate + PG(16:0/16:0); enzyme: Phosphatidylglycerophosphatase GEP4, mitochondrial (GEP4)
4. PG(16:0/16:0) + CDP-DG(18:1(9Z)/25:1(9Z)) => Cytidine monophosphate + Hydrogen Ion + CL(12:0/15:1(9Z)/18:1(9Z)/25:1(9Z)); enzyme: Cardiolipin synthase (CRD1)
5. CL(12:0/15:1(9Z)/18:1(9Z)/25:1(9Z)) => 1-MLCL(0:0/12:0/15:1(9Z)/18:1(9Z)); enzyme: Cld1p (N1P9W4)
6. 2-MLCL(12:0/15:1(9Z)/18:1(9Z)/0:0) => CL(12:0/15:1(9Z)/18:1(9Z)/25:1(9Z)); enzyme: Taz1p (N1NWI7)